META-1 (Salb-GEM): L-lysine biosynthesis II
Organism: Streptomyces albus J1074
6 reactions and 7 genes.

reaction | equation | compartment | EC | gene rule | PMID
DIHYDRODIPICSYN-RXN: 4-hydroxy-tetrahydrodipicolinate synthase | L-aspartate 4-semialdehyde + pyruvate -> (2S,4S)-4-hydroxy-2,3,4,5-tetrahydrodipicolinate + H+ + H2O | system | 4.3.3.7 | AGI87518.1 | 20503968
RXN-14014: 4-hydroxy-tetrahydrodipicolinate reductase | (2S,4S)-4-hydroxy-2,3,4,5-tetrahydrodipicolinate + NADH-P-OR-NOP + H+ -> (S)-2,3,4,5-tetrahydrodipicolinate + NAD(P)+ + H2O | system | 1.17.1.8 | AGI87523.1 | 4378965
DIAMINOPIMEPIM-RXN: diaminopimelate epimerase | L,L-diaminopimelate <-> meso-diaminopimelate | system | 5.1.1.7 | AGI87471.1 | -
DIAMINOPIMDECARB-RXN: diaminopimelate decarboxylase | meso-diaminopimelate + H+ -> CO2 + L-lysine | system | 4.1.1.20 | AGI87869.1 | -
ASPARTATEKIN-RXN: aspartate kinase;aspartokinase | ATP + L-aspartate -> ADP + L-aspartyl-4-phosphate | system | 2.7.2.4 | AGI89122.1 | -
ASPARTATE-SEMIALDEHYDE-DEHYDROGENASE-RXN: aspartate semialdehyde dehydrogenase;aspartate-beta-semialdehyde dehydrogenase;aspartate-semialdehyde dehydrogenase | L-aspartate 4-semialdehyde + NADP+ + phosphate <-> L-aspartyl-4-phosphate + NADPH + H+ | system | 1.2.1.11 | AGI89121.1 or AGI90634.1 | -

Genes: AGI87518.1, AGI87471.1, AGI87869.1, AGI87523.1, AGI89122.1, AGI89121.1, AGI90634.1